One subsystem of P.put_malonate (SBGlab/introduccion_a_FLYCOP), a genome-scale metabolic model of Pseudomonas putida KT2440: 5 reactions and 1 gene.
The model file names no subsystems; reactions are grouped by the subsystem or pathway that their identifiers have in BiGG, VMH, KEGG or MetaCyc, so a group may be only a fragment of its pathway.

reaction | equation | compartment | EC | gene rule | PMID
Baeyer-villiger monooxygenase | H+ + O2 + Nicotinamide adenine dinucleotide phosphate - reduced + 2 Nonanone => H2O + Nicotinamide adenine dinucleotide phosphate + Heptyl acetate | cytosol | - | PP_2805 | -
Baeyer-villiger monooxygenase | H+ + O2 + Nicotinamide adenine dinucleotide phosphate - reduced + 2 Decanone => H2O + Nicotinamide adenine dinucleotide phosphate + Octyl acetate | cytosol | - | PP_2805 | -
Baeyer-villiger monooxygenase | H+ + O2 + Nicotinamide adenine dinucleotide phosphate - reduced + 3 Decanone => H2O + Nicotinamide adenine dinucleotide phosphate + 0.5 Heptyl propionate + 0.5 Ethyl octanoate | cytosol | - | PP_2805 | -
Baeyer-villiger monooxygenase | H+ + O2 + Nicotinamide adenine dinucleotide phosphate - reduced + 4 Decanone => H2O + Nicotinamide adenine dinucleotide phosphate + Hexyl butirate | cytosol | - | PP_2805 | -
Baeyer-villiger monooxygenase | H+ + O2 + Nicotinamide adenine dinucleotide phosphate - reduced + 2 Undecanone => H2O + Nicotinamide adenine dinucleotide phosphate + 0.78 Nonyl acetate + 0.22 Methyl decanoate | cytosol | - | PP_2805 | -

Subsystem: Aliphatic open-chain ketones metabolism